L-Ndelta-acetylornithine biosynthesis in an organism or community that the file does not name
Subsystem of IAI1 (AuReMe/MeneVal), a genome-scale metabolic model of an organism or community that the file does not name. It holds 5 reactions and 4 genes.

1. Ornithine--oxo-glutarate aminotransferase
   L-ornithine + 2-oxoglutarate ⇌ L-glutamate + L-glutamate-5-semialdehyde  (cytosol)
   Genes: ECIAI1_3220

2. gamma-glutamate kinase
   L-glutamate + ATP → γ-L-glutamyl 5-phosphate + ADP  (cytosol)
   Genes: ECIAI1_0281

3. gamma-glutamylphosphate reductase
   γ-L-glutamyl 5-phosphate + NADPH + H+ → NADP+ + L-glutamate-5-semialdehyde + phosphate  (cytosol)
   Genes: ECIAI1_0282

4. L-glutamate 5-semialdehyde dehydratase (spontaneous)
   H+ + H2O + (S)-1-pyrroline-5-carboxylate ⇌ L-glutamate-5-semialdehyde  (cytosol)

5. fused DNA-binding transcriptional regulator; proline dehydrogenase; pyrroline-5-carboxylate dehydrogenase
   an electron-transfer quinone + L-proline → an electron-transfer quinol + H+ + (S)-1-pyrroline-5-carboxylate  (cytosol)
   Genes: ECIAI1_1059